Cardiolipin Biosynthesis CL(14:0/14:0/18:4(6Z,9Z,12Z,15Z)/18:0) (SMP0273373)

Organism: Mus musculus
Category: Metabolite Pathway / Metabolic

Description:
Cardiolipin (CL) is an important component of the inner mitochondrial membrane where it constitutes about 20% of the total lipid composition. It is essential for the optimal function of numerous enzymes that are involved in mitochondrial energy metabolism (Wikipedia). Cardiolipin biosynthesis occurs mainly in the mitochondria, but there also exists an alternative synthesis route for CDP-diacylglycerol that takes place in the endoplasmic reticulum. This second route may supplement this pathway. All membrane-localized enzymes are coloured dark green in the image. First, dihydroxyacetone phosphate (or glycerone phosphate) from glycolysis is used by the cytosolic enzyme glycerol-3-phosphate dehydrogenase [NAD(+)] to synthesize sn-glycerol 3-phosphate. Second, the mitochondrial outer membrane enzyme glycerol-3-phosphate acyltransferase esterifies an acyl-group to the sn-1 position of sn-glycerol 3-phosphate to form 1-acyl-sn-glycerol 3-phosphate (lysophosphatidic acid or LPA). Third, the enzyme 1-acyl-sn-glycerol-3-phosphate acyltransferase converts LPA into phosphatidic acid (PA or 1,2-diacyl-sn-glycerol 3-phosphate) by esterifying an acyl-group to the sn-2 position of the glycerol backbone. PA is then transferred to the inner mitochondrial membrane to continue cardiolipin synthesis. Fourth, magnesium-dependent phosphatidate cytidylyltransferase catalyzes the conversion of PA into CDP-diacylglycerol. Fifth, CDP-diacylglycerol--glycerol-3-phosphate 3-phosphatidyltransferase synthesizes phosphatidylglycerophosphate (PGP). Sixth, phosphatidylglycerophosphatase and protein-tyrosine phosphatase dephosphorylates PGP to form phosphatidylglycerol (PG). Last, cardiolipin synthase catalyzes the synthesis of cardiolipin by transferring a phosphatidyl group from a second CDP-diacylglycerol to PG. It requires a divalent metal cation cofactor.

Proteins:
Glycerol-3-phosphate dehydrogenase [NAD(+)], cytoplasmic (Gpd1, P13707); Glycerol-3-phosphate dehydrogenase [NAD(+)], cytoplasmic (Gpd1, Q5DTS5); 1-Acyl-sn-glycerol-3-phosphate acyltransferase epsilon (Agpat5, Q9D1E8); 1-acyl-sn-glycerol-3-phosphate acyltransferase epsilon (Agpat5, Q8CGN6); Phosphatidate cytidylyltransferase 2 (Cds2, Q99L43); Phosphatidate cytidylyltransferase 2 (Cds2, Q6NSU1); CDP-diacylglycerol--glycerol-3-phosphate 3-phosphatidyltransferase, mitochondrial (Pgs1, Q8BHF7); CDP-diacylglycerol--glycerol-3-phosphate 3-phosphatidyltransferase, mitochondrial (Pgs1, Q8R4R7); Phosphatidylglycerophosphatase and protein-tyrosine phosphatase 1 (Ptpmt1, Q66GT5); Phosphatidylglycerophosphatase and protein-tyrosine phosphatase 1 (Ptpmt1, Q9D622); Glycerol-3-phosphate acyltransferase; Cardiolipin synthase

Genes in the diagram:
Gpam, Crls1

Metabolites:
CDP-DG(14:0/14:0); Coenzyme A; Cytidine monophosphate; Cytidine triphosphate; Dihydroxyacetone phosphate; Glycerol 3-phosphate; Hydrogen Ion; LysoPA(14:0/0:0); NAD; NADH; PA(14:0/14:0); PG(16:0/16:0); PGP(14:0/14:0); Phosphate; Pyrophosphate; Tetradecanoyl-CoA ; Water

Reactions among these elements:
1. Dihydroxyacetone phosphate + NADH => Glycerol 3-phosphate + NAD; catalyst: Glycerol-3-phosphate dehydrogenase [NAD(+)], cytoplasmic (Gpd1)
2. CDP-DG(14:0/14:0) + Glycerol 3-phosphate => PGP(14:0/14:0) + Cytidine monophosphate; catalyst: CDP-diacylglycerol--glycerol-3-phosphate 3-phosphatidyltransferase, mitochondrial
3. Tetradecanoyl-CoA  + Glycerol 3-phosphate => Coenzyme A + LysoPA(14:0/0:0); catalyst: Glycerol-3-phosphate acyltransferase (Gpam), glycerol-3-phosphate acyltransferase
4. LysoPA(14:0/0:0) + Tetradecanoyl-CoA  => Coenzyme A + PA(14:0/14:0); catalyst: 1-Acyl-sn-glycerol-3-phosphate acyltransferase epsilon

References:
PMID 3027100, PMID 3755721, PMID 3015943, PMID 1721057, PMID 16682971, PMID 16141072